One subsystem of unknown_taxon_SEED_model (freiburgermsu/CommScores), a genome-scale metabolic model of an organism or community that the file does not name: 9 reactions and 10 genes.
The model file names no subsystems; reactions are grouped by the subsystem or pathway that their identifiers have in BiGG, VMH, KEGG or MetaCyc, so a group may be only a fragment of its pathway.

1. Octanoyl-CoA:oxygen 2-oxidoreductase, EC 1.3.3.6, 1.3.99.-, 1.3.99.13
   FAD + H+ + Octanoyl-CoA ⇌ FADH2 + (2E)-Octenoyl-CoA  (cytosol)
   Genes: BI_S3_assembly.RAST.CDS.4166

2. (S)-3-Hydroxybutanoyl-CoA:NAD+ oxidoreductase, EC 1.1.1.211, 1.1.1.35
   NAD + (S)-3-Hydroxybutyryl-CoA ⇌ NADH + H+ + Acetoacetyl-CoA  (cytosol)
   Genes: (BI_S3_assembly.RAST.CDS.4280 or BI_S3_assembly.RAST.CDS.4295) or (BI_S3_assembly.RAST.CDS.4280 or BI_S3_assembly.RAST.CDS.4295)

3. Acetyl-CoA:acetyl-CoA C-acetyltransferase, EC 2.3.1.9
   2 Acetyl-CoA ⇌ CoA + Acetoacetyl-CoA  (cytosol)
   Genes: (BI_S3_assembly.RAST.CDS.4279 or BI_S3_assembly.RAST.CDS.4279_mRNA or BI_S3_assembly.RAST.CDS.4294 or BI_S3_assembly.RAST.CDS.4294_mRNA) or (BI_S3_assembly.RAST.CDS.1080 or BI_S3_assembly.RAST.CDS.3325 or BI_S3_assembly.RAST.CDS.3325_mRNA)

4. Decanoyl-CoA:(acceptor) 2,3-oxidoreductase, EC 1.3.3.6, 1.3.99.-, 1.3.99.13
   FAD + H+ + Decanoyl-CoA ⇌ FADH2 + (2E)-Decenoyl-CoA  (cytosol)
   Genes: BI_S3_assembly.RAST.CDS.4166

5. Tetradecanoyl-CoA:(acceptor) 2,3-oxidoreductase, EC 1.3.3.6, 1.3.99.-, 1.3.99.13
   FAD + H+ + Myristoyl-CoA ⇌ FADH2 + (2E)-Tetradecenoyl-CoA  (cytosol)
   Genes: BI_S3_assembly.RAST.CDS.4166

6. (S)-3-Hydroxybutanoyl-CoA 3-epimerase, EC 5.1.2.3
   (S)-3-Hydroxybutyryl-CoA ⇌ (R)-3-Hydroxybutanoyl-CoA  (cytosol)
   Genes: BI_S3_assembly.RAST.CDS.4280 or BI_S3_assembly.RAST.CDS.4295

7. Palmitoyl-CoA:oxygen 2-oxidoreductase, EC 1.3.3.6, 1.3.8.9, 1.3.99.-
   FAD + H+ + Palmitoyl-CoA ⇌ FADH2 + (2E)-Hexadecenoyl-CoA  (cytosol)
   Genes: BI_S3_assembly.RAST.CDS.4166

8. Hexanoyl-CoA:(acceptor) 2,3-oxidoreductase, EC 1.3.3.6, 1.3.8.1, 1.3.99.-
   FAD + H+ + Hexanoyl-CoA ⇌ FADH2 + (2E)-Hexenoyl-CoA  (cytosol)
   Genes: BI_S3_assembly.RAST.CDS.4166

9. (S)-3-Hydroxybutanoyl-CoA hydro-lyase, EC 4.2.1.-, 4.2.1.17, 4.2.1.55
   (S)-3-Hydroxybutyryl-CoA → H2O + Crotonyl-CoA  (cytosol)
   Genes: BI_S3_assembly.RAST.CDS.4280 or BI_S3_assembly.RAST.CDS.4295

Subsystem: Fatty Acid Degradation